One subsystem of Path2Models BMID000000142527, a genome-scale metabolic model of Helicobacter pylori Shi169: 23 reactions and 26 genes.
The model assigns no subsystems; reactions are grouped by the KEGG pathway of their KEGG reaction, so a group may be only a fragment of its pathway. Arrows are two-way because the pipeline did not curate directions.

1. selenophosphate:L-seryl-tRNASec selenium transferase, EC 2.9.1.1
   H(+) + phosphate + L-selenocysteinyl-tRNA(Sec) <=> selenophosphate + L-seryl-tRNA(Sec)  (intracellular)
   Genes: HPSH169_07455

2. L-serine:tRNASec ligase (AMP-forming), EC 6.1.1.11
   H(+) + ATP + L-serine + tRNA(Sec) <=> diphosphate(3-) + AMP + L-seryl-tRNA(Sec)  (intracellular)
   Genes: HPSH169_07290

3. L-glutamate:tRNA(Glu) ligase (AMP-forming), EC 6.1.1.17, 6.1.1.24
   ATP + L-glutamate + tRNA(Glu) <=> diphosphate(3-) + AMP + L-glutamyl-tRNA(Glu)  (intracellular)
   Genes: HPSH169_02460 or HPSH169_03300

4. Glu-tRNA(Gln):L-glutamine amido-ligase(ADP-forming), EC 6.3.5.7
   H2O + ATP + L-glutamine zwitterion + L-glutamyl-tRNA(Glu) <=> 2 H(+) + ADP + L-glutamate + Gln-tRNA(Gln) + phosphate  (intracellular)
   Genes: HPSH169_03375 or HPSH169_04250 or HPSH169_04975

5. Asp-tRNA(Asn):L-glutamine amido-ligase (ADP-forming), EC 6.3.5.6
   H2O + ATP + L-glutamine zwitterion + L-aspartyl-tRNA(Asn) <=> 2 H(+) + ADP + L-glutamate + Asn-tRNA(Asn) + phosphate  (intracellular)
   Genes: HPSH169_03375 or HPSH169_04250 or HPSH169_04975

6. L-Isoleucine:tRNA(Ile) ligase (AMP-forming), EC 6.1.1.5
   H(+) + diphosphate(3-) + AMP + L-isoleucyl-tRNA(Ile) <=> L-isoleucine zwitterion + ATP + tRNA(Ile)  (intracellular)
   Genes: HPSH169_06975

7. L-Histidine:tRNA(His) ligase (AMP-forming), EC 6.1.1.21
   H(+) + diphosphate(3-) + AMP + L-histidyl-tRNA(His) <=> L-histidine zwitterion + ATP + tRNA(His)  (intracellular)
   Genes: HPSH169_05915

8. L-Phenylalanine:tRNA(Ala) ligase (AMP-forming), EC 6.1.1.20
   H(+) + diphosphate(3-) + AMP + L-phenylalanyl-tRNA(Phe) <=> ATP + tRNA(Phe) + L-phenylalanine  (intracellular)
   Genes: HPSH169_05180 or HPSH169_05185

9. L-Arginine:tRNA(Arg) ligase (AMP-forming), EC 6.1.1.19
   2 H(+) + diphosphate(3-) + AMP + Arg-tRNA(Arg) <=> ATP + L-argininium(1+) + tRNA(Arg)  (intracellular)
   Genes: HPSH169_01770

10. L-Cysteine:tRNA(Cys) ligase (AMP-forming), EC 6.1.1.16
   H(+) + ATP + L-cysteine zwitterion + tRNA(Cys) <=> diphosphate(3-) + AMP + L-cysteinyl-tRNA(Cys)  (intracellular)
   Genes: HPSH169_04515

11. glycine:tRNA(Gly) ligase (AMP-forming), EC 6.1.1.14
   H(+) + diphosphate(3-) + AMP + glycyl-tRNA(Gly) <=> glycine + ATP + tRNA(Gly)  (intracellular)
   Genes: HPSH169_04885 or HPSH169_04960

12. L-Aspartate:tRNA(Asp) ligase (AMP-forming), EC 6.1.1.12, 6.1.1.23
   ATP + L-aspartate(1-) + tRNA(Asp) <=> diphosphate(3-) + AMP + L-aspartyl-tRNA(Asn)  (intracellular)
   Genes: HPSH169_03170

13. L-Serine:tRNA(Ser) ligase (AMP-forming), EC 6.1.1.11
   H(+) + diphosphate(3-) + AMP + L-seryl-tRNA(Ser) <=> ATP + L-serine + tRNA(Ser)  (intracellular)
   Genes: HPSH169_07290

14. L-Methionine:tRNAMet ligase (AMP-forming), EC 6.1.1.10
   H(+) + diphosphate(3-) + AMP + Met-tRNA(Met) <=> ATP + L-methionine zwitterion + tRNA(Met)  (intracellular)
   Genes: HPSH169_05125

15. L-Valine:tRNAVal ligase (AMP-forming), EC 6.1.1.9
   H(+) + diphosphate(3-) + AMP + L-valyl-tRNA(Val) <=> L-valine zwitterion + ATP + tRNA(Val)  (intracellular)
   Genes: HPSH169_05695

16. L-Alanine:tRNA(Ala) ligase (AMP-forming), EC 6.1.1.7
   H(+) + diphosphate(3-) + AMP + Ala-tRNA(Ala) <=> ATP + L-alanine zwitterion + tRNA(Ala)  (intracellular)
   Genes: HPSH169_06170

17. L-Lysine:tRNALys ligase (AMP-forming), EC 6.1.1.6
   H(+) + ATP + L-lysinium(1+) + MNXM95609 <=> diphosphate(3-) + AMP + L-lysyl-tRNA(Lys)  (intracellular)
   Genes: HPSH169_00890

18. L-Leucine:tRNA(Leu) ligase (AMP-forming), EC 6.1.1.4
   H(+) + diphosphate(3-) + AMP + Leu-tRNA(Leu) <=> L-leucine zwitterion + ATP + tRNA(Leu)  (intracellular)
   Genes: HPSH169_07740

19. L-Threonine:tRNA(Thr) ligase (AMP-forming), EC 6.1.1.3
   H(+) + diphosphate(3-) + AMP + L-threonyl-tRNA(Thr) <=> L-threonine zwitterion + ATP + tRNA(Thr)  (intracellular)
   Genes: HPSH169_00590

20. L-Tryptophan -tRNA(Trp) ligase (AMP-forming), EC 6.1.1.2
   H(+) + diphosphate(3-) + AMP + L-tryptophyl-tRNA(Trp) <=> ATP + tRNA(Trp) + L-tryptophan zwitterion  (intracellular)
   Genes: HPSH169_06235

21. L-Tyrosine:tRNA(Tyr) ligase (AMP-forming), EC 6.1.1.1
   H(+) + diphosphate(3-) + AMP + L-tyrosyl-tRNA(Tyr) <=> ATP + L-tyrosine zwitterion + tRNA(Tyr)  (intracellular)
   Genes: HPSH169_03970

22. L-proline:tRNA(Pro) ligase (AMP-forming), EC 6.1.1.15
   H(+) + diphosphate(3-) + AMP + L-prolyl-tRNA(Pro) <=> L-proline + ATP + tRNA(Pro)  (intracellular)
   Genes: HPSH169_01365

23. 10-Formyltetrahydrofolate:L-methionyl-tRNA N-formyltransferase, EC 2.1.2.9
   (6S)-5,6,7,8-tetrahydrofolate + N-formylmethionyl-tRNA(fMet) <=> 10-formyltetrahydrofolate(2-) + Met-tRNA(Met)  (intracellular)
   Genes: HPSH169_05640

Genes: HPSH169_07455, HPSH169_05640, HPSH169_02460, HPSH169_03300, HPSH169_06975, HPSH169_05915, HPSH169_05180, HPSH169_05185, HPSH169_01770, HPSH169_04515, HPSH169_04885, HPSH169_04960, HPSH169_03170, HPSH169_07290, HPSH169_05125, HPSH169_05695, HPSH169_06170, HPSH169_00890, HPSH169_07740, HPSH169_00590, HPSH169_06235, HPSH169_03970, HPSH169_01365, HPSH169_03375, HPSH169_04250, HPSH169_04975

Subsystem: Aminoacyl-tRNA biosynthesis